One subsystem of EMBL GEMs Clostridium chauvoei JF4335, a genome-scale metabolic model of Clostridium chauvoei JF4335: 5 reactions and 2 genes.
The model file names no subsystems; reactions are grouped by the subsystem or pathway that their identifiers have in BiGG, VMH, KEGG or MetaCyc, so a group may be only a fragment of its pathway.

reaction | equation | compartment | EC | gene rule | PMID
3  nucleotidase  3  AMP | H2O + 3'-AMP → Adenosine + Phosphate | cytosol | 3.1.3.6 | WP_079481289.1 | -
3  nucleotidase  3  UMP | H2O + 3'-UMP → Phosphate + Uridine | cytosol | 3.1.3.6 | WP_079481289.1 | -
3  nucleotidase  3  cMP | H2O + 3'-cmp → Cytidine + Phosphate | cytosol | 3.1.3.6 | WP_079481289.1 | -
3  nucleotidase  guanosine 3  phosphate | H2O + 3'-GMP → Guanosine + Phosphate | cytosol | 3.1.3.6 | WP_079481289.1 | -
Deoxycytidine kinase | ATP + Deoxycytidine → ADP + DCMP + H+ | cytosol | 2.7.1.145, 2.7.1.213, 2.7.1.74 | BTM20_RS05765 | -

Genes: WP_079481289.1, BTM20_RS05765

Subsystem: Nucleotides and nucleic acids